One subsystem of EMBL GEMs Paenibacillus senegalensis JC66 type strain JC66, a genome-scale metabolic model of Paenibacillus senegalensis JC66 type strain JC66: 29 reactions and 27 genes.
The model file names no subsystems; reactions are grouped by the subsystem or pathway that their identifiers have in BiGG, VMH, KEGG or MetaCyc, so a group may be only a fragment of its pathway.

- Acetaldehyde [extracellular space] <=> Acetaldehyde [cytosol]. Acetaldehyde reversible transport, spontaneous (no gene).
- Phosphoenolpyruvate [cytosol] + N-Acetyl-D-mannosamine [extracellular space] => N-Acetyl-D-mannosamine 6-phosphate [cytosol] + Pyruvate [cytosol]. N-acetyl-D-mannosamine transport via PTS, encoded by WP_010272971.1 and WP_010274969.1 and WP_010276676.1 and WP_010276679.1 and WP_010276682.1.
- D Arabinose [extracellular space] <=> D Arabinose [cytosol]. D arabinose reversible transport, no gene assigned.
- Benzoate [extracellular space] <=> Benzoate [cytosol]. Benzoate transport (diffusion), spontaneous (no gene).
- 1,5-Diaminopentane [cytosol] + H+ [extracellular space] + L-Lysine [extracellular space] => H+ [cytosol] + L-Lysine [cytosol] + 1,5-Diaminopentane [extracellular space]. Lysine/Cadaverine antiporter, no gene assigned.
- CO2 [extracellular space] <=> CO2 [cytosol]. CO2 transporter via diffusion, spontaneous (no gene).
- Gamma-butyrobetaine [cytosol] + L-Carnitine [extracellular space] => L-Carnitine [cytosol] + Gamma-butyrobetaine [extracellular space]. Carnitine/butyrobetaine antiporter, no gene assigned.
- ATP [cytosol] + H2O [cytosol] + Deoxyribose [extracellular space] => ADP [cytosol] + H+ [cytosol] + Phosphate [cytosol] + Deoxyribose [cytosol]. Deoxyribose transport via ABC system, no gene assigned.
- Ethanolamine [extracellular space] <=> Ethanolamine [cytosol]. Ethanolamine transport via diffusion  extracellular, no gene assigned.
- Phosphoenolpyruvate [cytosol] + D-Fructose [extracellular space] => D-Fructose 6-phosphate [cytosol] + Pyruvate [cytosol]. Fructose transport via PEP:Pyr PTS (f6p generating), encoded by WP_010272971.1 and WP_010274969.1 and WP_010276676.1 and WP_010276679.1 and WP_010276682.1.
- D-Glucose [extracellular space] + H+ [extracellular space] => D-Glucose [cytosol] + H+ [cytosol]. D-glucose transport in via proton symport, encoded by WP_010275189.1.
- Glycolate [extracellular space] + H+ [extracellular space] <=> Glycolate [cytosol] + H+ [cytosol]. Glycolate transport via proton symport, reversible, encoded by WP_010275681.1.
- Guanine [extracellular space] + H+ [extracellular space] => Guanine [cytosol] + H+ [cytosol]. Guanine reversible transport via proton symport, encoded by WP_010272666.1.
- H2O [extracellular space] <=> H2O [cytosol]. H2O transport via diffusion, spontaneous (no gene).
- Hydrogen sulfide [extracellular space] <=> Hydrogen sulfide [cytosol]. H2St, spontaneous (no gene).
- H+ [extracellular space] + Hypoxanthine [extracellular space] => H+ [cytosol] + Hypoxanthine [cytosol]. Hypoxanthine reversible transport via proton symport, encoded by WP_010272666.1.
- H+ [extracellular space] + L-Idonate [extracellular space] <=> H+ [cytosol] + L-Idonate [cytosol]. L-idonate transport via proton symport, reversible (EC 3.6.3), encoded by WP_010272546.1.
- H+ [extracellular space] + Potassium [extracellular space] => H+ [cytosol] + Potassium [cytosol]. Potassium reversible transport  via proton symport, encoded by WP_010271467.1 or WP_010272930.1 or (WP_010267976.1 and WP_010267978.1).
- H+ [extracellular space] + L-Lactate [extracellular space] <=> H+ [cytosol] + L-Lactate [cytosol]. L lactate reversible transport via proton symport, encoded by WP_010275681.1.
- ATP [cytosol] + H2O [cytosol] + Maltotetraose [extracellular space] => ADP [cytosol] + H+ [cytosol] + Maltotetraose [cytosol] + Phosphate [cytosol]. Maltotetraose transport via ABC system (EC 3.6.3), encoded by WP_010276076.1 and WP_010277921.1 and WP_010277922.1.
- H+ [extracellular space] + Melibiose [extracellular space] => H+ [cytosol] + Melibiose [cytosol]. Melibiose transport in via symport, encoded by WP_010274301.1.
- Sodium [cytosol] + H+ [extracellular space] => H+ [cytosol] + Sodium [extracellular space]. Sodium proton antiporter  HNA is 11, encoded by WP_010277043.1 or WP_010277045.1 or WP_010277047.1 or WP_010277050.1 or WP_010277053.1 or WP_010277055.1 or WP_010277057.1.
- Ammonium [extracellular space] <=> Ammonium [cytosol]. Ammonia reversible transport, spontaneous (no gene).
- Nitric oxide [extracellular space] <=> Nitric oxide [cytosol]. NO transport (diffusion), no gene assigned.
- O2 [extracellular space] <=> O2 [cytosol]. O2 transport  diffusion, spontaneous (no gene).
- Sodium [extracellular space] + L-Proline [extracellular space] => Sodium [cytosol] + L-Proline [cytosol]. Na+/Proline-L symporter, encoded by WP_010272838.1.
- Pyridoxine [extracellular space] <=> Pyridoxine [cytosol]. Pyridoxine transport via diffusion, no gene assigned.
- 2 Sodium [extracellular space] + Sulfate [extracellular space] => 2 Sodium [cytosol] + Sulfate [cytosol]. SO4t4 2, encoded by WP_010272904.1.
- Spermidine [cytosol] + H+ [extracellular space] => H+ [cytosol] + Spermidine [extracellular space]. Spermidine transport out via proton antiport, encoded by WP_010275495.1.

Subsystem: Transport, extracellular